Prevotella copri CB7 DSM 18205 (maitevs/proyecto_redes): Pentose and glucuronate interconversions
Organism: Segatella copri DSM 18205
4 reactions and 12 genes.
The model file names no subsystems; reactions are grouped by the subsystem or pathway that their identifiers have in BiGG, VMH, KEGG or MetaCyc, so a group may be only a fragment of its pathway.

1. L-arabinitol:NADP oxidoreductase
   L-arabinitol + NADP+ <-> L-arabinose + H+ + NADPH  (cytosol)
   Genes: 537011.5.peg.2006 or 537011.5.peg.2968

2. L-ribulose-5-phosphate 3-epimerase
   L-Ribulose 5-phosphate <-> L-Xylulose 5-phosphate  (cytosol)
   Genes: 537011.5.peg.2756 or 537011.5.peg.392

3. Rhamnulokinase
   ATP-energy + L-xylulose <-> ADP + H+ + L-Xylulose 1-phosphate  (cytosol)
   Genes: 537011.5.peg.4448 or 537011.5.peg.667

4. UDPglucoseNAD+ oxidoreductase
   H2O + 2 NAD+ + UDPglucose <-> 3 H+ + 2 NADH + UDP-D-glucuronate  (cytosol)
   Genes: 537011.5.peg.1050 or (537011.5.peg.1227 and 537011.5.peg.4737) or 537011.5.peg.1274 or 537011.5.peg.3357 or 537011.5.peg.3652

Genes: 537011.5.peg.2006, 537011.5.peg.2968, 537011.5.peg.2756, 537011.5.peg.392, 537011.5.peg.4448, 537011.5.peg.667, 537011.5.peg.1050, 537011.5.peg.1227, 537011.5.peg.4737, 537011.5.peg.1274, 537011.5.peg.3357, 537011.5.peg.3652